test_dfba_model (Halo-GEM): Valine, Leucine, and Isoleucine Metabolism
Organism: an organism that the file does not name
26 reactions and 12 genes.

- H+ + 2 Pyruvate + 2.92155e-05 prot_TD01GL003202 + 2.37333e-07 prot_TD01GL003203 -> (S)-2-Acetolactate + CO2 in the cytosol. Acetolactate synthase (No1) (EC 2.2.1.6), encoded by TD01GL003202 and TD01GL003203. Rhea 25249, 25250; KEGG R00226; MetaNetX MNXR95271.
- (S)-2-Acetolactate + Nicotinamide adenine dinucleotide phosphate - reduced + H+ + 1.82226e-05 prot_TD01GL003199 -> (R)-2,3-Dihydroxy-3-methylbutanoate + Nicotinamide adenine dinucleotide phosphate in the cytosol. Ketol-acid reductoisomerase (2,3-dihydroxy-3-methylbutanoate) (reversible) (No1) (EC 1.1.1.383, 1.1.1.86), encoded by TD01GL003199. Rhea 22068, 22069; KEGG R04439; MetaNetX MNXR97523.
- (R)-2,3-Dihydroxy-3-methylbutanoate -> pmet_DIHYDROXYISOVALDEHYDRAT-RXN in the cytosol. Dihydroxy-acid dehydratase (2,3-dihydroxy-3-methylbutanoate) (arm), no gene assigned.
- pmet_DIHYDROXYISOVALDEHYDRAT-RXN + 0.00202955 prot_TD01GL002565 -> 3-Methyl-2-oxobutanoate + H2O in the cytosol. Dihydroxy-acid dehydratase (2,3-dihydroxy-3-methylbutanoate) (No1) (EC 4.2.1.9), encoded by TD01GL002565. Rhea 24809, 24810; KEGG R04441; MetaNetX MNXR97358.
- 3-Methyl-2-oxobutanoate + L-Glutamate + 3.74997e-06 prot_TD01GL000683 -> 2-Oxoglutarate + L-Valine in the cytosol. Valine transaminase (reversible) (No1) (EC 2.6.1.42, 2.6.1.6), encoded by TD01GL000683. Rhea 24813, 24814; KEGG R01214; MetaNetX MNXR96230.
- 2-Oxoglutarate + L-Isoleucine + 1.39946e-05 prot_TD01GL000683 -> (S)-3-Methyl-2-oxopentanoate + L-Glutamate in the cytosol. Isoleucine transaminase (No1) (EC 2.6.1.42), encoded by TD01GL000683. Rhea 24801, 24802; KEGG R02199; MetaNetX MNXR96228.
- (S)-3-Methyl-2-oxopentanoate + L-Glutamate + 0.00866347 prot_TD01GL000683 -> 2-Oxoglutarate + L-Isoleucine in the cytosol. Isoleucine transaminase (reversible) (No1) (EC 2.6.1.42), encoded by TD01GL000683. Rhea 24801, 24802; KEGG R02199; MetaNetX MNXR96228.
- 2-Oxoglutarate + L-Valine + 0.042181 prot_TD01GL000683 -> 3-Methyl-2-oxobutanoate + L-Glutamate in the cytosol. Valine transaminase (No1) (EC 2.6.1.42, 2.6.1.6), encoded by TD01GL000683. Rhea 24813, 24814; KEGG R01214; MetaNetX MNXR96230.
- 3-Methyl-2-oxobutanoate + Acetyl-CoA + H2O + 0.0279847 prot_TD01GL002390 -> 3-Carboxy-3-hydroxy-4-methylpentanoate + Coenzyme A + H+ in the cytosol. 2-isopropylmalate synthase (No1) (EC 2.3.3.13), encoded by TD01GL002390. Rhea 21524, 21525; KEGG R01213; MetaNetX MNXR100879.
- 3-Carboxy-3-hydroxy-4-methylpentanoate + 0.00306033 prot_TD01GL001627 + 0.00020178 prot_TD01GL001628 -> H2O + 2-Isopropylmaleate in the cytosol. 2-isopropylmalate hydratase (reversible) (No1) (EC 4.2.1.33), encoded by TD01GL001627 and TD01GL001628. Rhea 16293, 16294; KEGG R03968; MetaNetX MNXR100826.
- H2O + 2-Isopropylmaleate + 2.14083e-06 prot_TD01GL001627 + 1.48182e-05 prot_TD01GL001628 -> 3-Carboxy-3-hydroxy-4-methylpentanoate in the cytosol. 2-isopropylmalate hydratase (No1) (EC 4.2.1.33), encoded by TD01GL001627 and TD01GL001628. Rhea 16293, 16294; KEGG R03968; MetaNetX MNXR100826.
- H2O + 2-Isopropylmaleate + 1.11981e-05 prot_TD01GL001627 + 1.07058e-05 prot_TD01GL001628 -> 3-Carboxy-2-hydroxy-4-methylpentanoate in the cytosol. 3-isopropylmalate dehydratase (reversible) (No1) (EC 4.2.1.33), encoded by TD01GL001627 and TD01GL001628. Rhea 10676, 10677; KEGG R04001; MetaNetX MNXR100827.
- 3-Carboxy-2-hydroxy-4-methylpentanoate + 1.43299e-06 prot_TD01GL001627 + 9.2125e-08 prot_TD01GL001628 -> H2O + 2-Isopropylmaleate in the cytosol. 3-isopropylmalate dehydratase (No1) (EC 4.2.1.33), encoded by TD01GL001627 and TD01GL001628. Rhea 10676, 10677; KEGG R04001; MetaNetX MNXR100827.
- 3-Carboxy-2-hydroxy-4-methylpentanoate + Nicotinamide adenine dinucleotide -> pmet_3-ISOPROPYLMALDEHYDROG-RXN in the cytosol. 3-isopropylmalate dehydrogenase (arm), no gene assigned.
- pmet_3-ISOPROPYLMALDEHYDROG-RXN + 0.000470627 prot_TD01GL002676 -> 3-Carboxy-4-methyl-2-oxopentanoate + Nicotinamide adenine dinucleotide - reduced + H+ in the cytosol. 3-isopropylmalate dehydrogenase (No1) (EC 1.1.1.85), encoded by TD01GL002676. Rhea 10892, 10893; KEGG R04426; MetaNetX MNXR100878.
- pmet_3-ISOPROPYLMALDEHYDROG-RXN + 7.92641e-10 prot_TD01GL001629 -> 3-Carboxy-4-methyl-2-oxopentanoate + Nicotinamide adenine dinucleotide - reduced + H+ in the cytosol. 3-isopropylmalate dehydrogenase (No2) (EC 1.1.1.85), encoded by TD01GL001629. Rhea 10892, 10893; KEGG R04426; MetaNetX MNXR100878.
- 4-Methyl-2-oxopentanoate + L-Glutamate + 0.111566 prot_TD01GL000683 -> 2-Oxoglutarate + L-Leucine in the cytosol. Leucine transaminase (irreversible) (No1) (EC 2.6.1.42, 2.6.1.6, 2.6.1.67), encoded by TD01GL000683. Rhea 18321, 18322; KEGG R01090; MetaNetX MNXR96229.
- pmet_DIHYDROXYISOVALDEHYDRAT-RXN + 0.000581138 prot_TD01GL002693 -> 3-Methyl-2-oxobutanoate + H2O in the cytosol. Dihydroxy-acid dehydratase (2,3-dihydroxy-3-methylbutanoate) (No2) (EC 4.2.1.9), encoded by TD01GL002693. Rhea 24809, 24810; KEGG R04441; MetaNetX MNXR97358.
- (R)-2,3-Dihydroxy-3-methylbutanoate + Nicotinamide adenine dinucleotide phosphate + 2.14366e-05 prot_TD01GL003199 -> (S)-2-Acetolactate + Nicotinamide adenine dinucleotide phosphate - reduced + H+ in the cytosol. Ketol-acid reductoisomerase (2,3-dihydroxy-3-methylbutanoate) (No1) (EC 1.1.1.383, 1.1.1.86), encoded by TD01GL003199. Rhea 22068, 22069; KEGG R04439; MetaNetX MNXR97523.
- L-Threonine + 7.64642e-06 prot_TD01GL000021 -> 2-Oxobutanoate + Ammonium in the cytosol. L-threonine deaminase (No1) (EC 4.3.1.19), encoded by TD01GL000021. Rhea 22108, 22109; KEGG R00996; MetaNetX MNXR104714.
- 2-Oxobutanoate + H+ + Pyruvate + 0.304059 prot_TD01GL003202 + 7.2549e-07 prot_TD01GL003203 -> (S)-2-Aceto-2-hydroxybutanoate + CO2 in the cytosol. 2-aceto-2-hydroxybutanoate synthase (No1) (EC 2.2.1.6), encoded by TD01GL003202 and TD01GL003203. Rhea 27654, 27655; KEGG R08648; MetaNetX MNXR95260.
- (S)-2-Aceto-2-hydroxybutanoate + Nicotinamide adenine dinucleotide phosphate - reduced + H+ + 0.0225043 prot_TD01GL003199 -> (R)-2,3-Dihydroxy-3-methylpentanoate + Nicotinamide adenine dinucleotide phosphate in the cytosol. Ketol-acid reductoisomerase (2-Acetolactate) (No1) (EC 1.1.1.86), encoded by TD01GL003199. Rhea 13493, 13494; MetaNetX MNXR100902.
- (R)-2,3-Dihydroxy-3-methylpentanoate -> pmet_DIHYDROXYMETVALDEHYDRAT-RXN in the cytosol. Dihydroxy-acid dehydratase (2,3-dihydroxy-3-methylpentanoate) (arm), no gene assigned.
- pmet_DIHYDROXYMETVALDEHYDRAT-RXN + 0.000389049 prot_TD01GL002565 -> (S)-3-Methyl-2-oxopentanoate + H2O in the cytosol. Dihydroxy-acid dehydratase (2,3-dihydroxy-3-methylpentanoate) (No1) (EC 4.2.1.9), encoded by TD01GL002565. Rhea 27694, 27695; KEGG R05070; MetaNetX MNXR97359.
- pmet_DIHYDROXYMETVALDEHYDRAT-RXN + 0.0196308 prot_TD01GL002693 -> (S)-3-Methyl-2-oxopentanoate + H2O in the cytosol. Dihydroxy-acid dehydratase (2,3-dihydroxy-3-methylpentanoate) (No2) (EC 4.2.1.9), encoded by TD01GL002693. Rhea 27694, 27695; KEGG R05070; MetaNetX MNXR97359.
- (R)-2,3-Dihydroxy-3-methylpentanoate + Nicotinamide adenine dinucleotide phosphate + 3.49878e-05 prot_TD01GL003199 -> (S)-2-Aceto-2-hydroxybutanoate + Nicotinamide adenine dinucleotide phosphate - reduced + H+ in the cytosol. Ketol-acid reductoisomerase (2-Acetolactate) (reversible) (No1) (EC 1.1.1.86), encoded by TD01GL003199. Rhea 13493, 13494; MetaNetX MNXR100902.